Plant polysaccharide degradation in Escherichia coli MP021017 2
Subsystem of AGORA2 Escherichia coli MP021017 2, a genome-scale metabolic model of Escherichia coli MP021017 2, version 2.01. It holds 8 reactions and 9 genes.

1. UDP-apiose:apigenin 7-O-beta-D-glucoside 2-O-beta-D-apiofuranosyltransferase
   Apigenin 7-O-beta-D-glucoside + UDP-apiose <-> Apigenin 7-O-[beta-D-apiosyl-(1->2)-beta-D-glucoside] + H+ + UDP  (cytosol)
   Genes: ECMP0210172_RS03240

2. ATP:L-arabinose 1-phosphotransferase
   L-arabinose + ATP <-> ADP + beta-L-Arabinose 1-phosphate  (cytosol)
   Genes: WP_000144074.1 or ECMP0210172_RS23225

3. a-galactosidase (stachyose), EC 3.2.1.22
   H2O + Stachyose <-> D-Galactose + Raffinose  (cytosol)
   Genes: ECMP0210172_RS24335 or ECMP0210172_RS00555 or WP_000433621.1
   MetaNetX MNXR35877

4. Raffinose galactohydrolase, EC 3.2.1.22
   H2O + Raffinose -> D-Galactose + Sucrose  (cytosol)
   Genes: ECMP0210172_RS00555 or ECMP0210172_RS24335 or WP_000433621.1
   MetaNetX MNXR32322

5. sucrose hydrolyzing enzyme, EC 3.2.1.26
   H2O + Sucrose -> D-Fructose + D-glucose  (cytosol)
   Genes: ECMP0210172_RS04745
   MetaNetX MNXR93687

6. raffinose hydrolyzing enzyme, EC 3.2.1.26
   H2O + Raffinose -> D-Fructose + Melibiose  (cytosol)
   Genes: ECMP0210172_RS00545
   MetaNetX MNXR84097

7. a-galactosidase (melibiose), EC 3.2.1.22
   H2O + Melibiose -> D-Galactose + D-glucose  (cytosol)
   Genes: WP_000433621.1 or ECMP0210172_RS00555 or ECMP0210172_RS24335
   MetaNetX MNXR93706

8. Vicianin hydrolase
   Benzaldehyde cyanohydrin + Vicianose <-> H2O + (R)-Vicianin  (cytosol)
   Genes: ECMP0210172_RS22065

Genes: ECMP0210172_RS03240, WP_000144074.1, ECMP0210172_RS23225, WP_000433621.1, ECMP0210172_RS00555, ECMP0210172_RS24335, ECMP0210172_RS00545, ECMP0210172_RS04745, ECMP0210172_RS22065